caujManual5a (davinsaviro/21soilGEMs): Monobactam biosynthesis
Organism: an organism or community that the file does not name
7 reactions and 9 genes.

reaction | equation | compartment | EC | gene rule | PMID
R00480: ATP:L-aspartate 4-phosphotransferase | ATP + L-Aspartate ⇌ ADP + 4-Phospho-L-aspartate | cytoplasm | 2.7.2.4 | Cau_ji_chr_3512 or Cau_ji_chr_1567 | -
R00529: ATP:sulfate adenylyltransferase | ATP + Sulfate ⇌ Diphosphate + Adenylyl sulfate | cytoplasm | 2.7.7.4 | Cau_ji_chr_2804 or Cau_ji_chr_2803 | -
R04198: 2,3,4,5-tetrahydrodipicolinate:NAD+ 4-oxidoreductase | H2O + NAD+ + 2,3,4,5-Tetrahydrodipicolinate ⇌ NADH + H+ + (2S,4S)-4-Hydroxy-2,3,4,5-tetrahydrodipicolinate | cytoplasm | 1.17.1.8 | Cau_ji_chr_4527 | -
R04199: 2,3,4,5-tetrahydrodipicolinate:NADP+ 4-oxidoreductase | H2O + NADP+ + 2,3,4,5-Tetrahydrodipicolinate ⇌ NADPH + H+ + (2S,4S)-4-Hydroxy-2,3,4,5-tetrahydrodipicolinate | cytoplasm | 1.17.1.8 | Cau_ji_chr_4527 | -
R10147: L-aspartate-4-semialdehyde hydro-lyase [adding pyruvate and cyclizing; (2S,4S)-4-hydroxy-2,3,4,5-tetrahydrodipicolinate-forming] | Pyruvate + L-Aspartate 4-semialdehyde ⇌ H2O + (2S,4S)-4-Hydroxy-2,3,4,5-tetrahydrodipicolinate | cytoplasm | 4.3.3.7 | Cau_ji_chr_1790 | -
R06632: 4-hydroxyphenylpyruvate:oxygen oxidoreductase (decarboxylating) | Oxygen + 3-(4-Hydroxyphenyl)pyruvate ⇌ CO2 + (S)-4-Hydroxymandelate | cytoplasm | 1.13.11.46 | Cau_ji_chr_1098 | -
R06633: (S)-4-hydroxymandelate:oxygen 1-oxidoreductase | Oxygen + (S)-4-Hydroxymandelate ⇌ Hydrogen peroxide + 4-Hydroxyphenylglyoxylate | cytoplasm | 1.1.3.46 | Cau_ji_chr_1174 or Cau_ji_chr_2659 | -